ec042 (PaulineGHG/aucomana): 2,3-dihydroxybenzoate biosynthesis
Organism: an organism or community that the file does not name
3 reactions and 7 genes.

reaction | equation | compartment | EC | gene rule | PMID
ISOCHORSYN-RXN: isochorismate synthase | chorismate ⇌ isochorismate | cytosol | - | (EC042_2509) or (EC042_0631) | -
ISOCHORMAT-RXN: putative isochorismatase | H2O + isochorismate → pyruvate + (2S,3S)-2,3-dihydroxy-2,3-dihydrobenzoate | cytosol | - | (EC042_0633) or (EC042_1086) or (EC042_2034) or (EC042_0989) | -
DHBDEHYD-RXN: 2,3-dihydro-2,3-dihydroxybenzoate dehydrogenase | (2S,3S)-2,3-dihydroxy-2,3-dihydrobenzoate + NAD+ → 2,3-dihydroxybenzoate + NADH + H+ | cytosol | - | EC042_0634 | -

Genes: EC042_0634, EC042_0633, EC042_1086, EC042_2034, EC042_0989, EC042_2509, EC042_0631